Phenylalanine metabolism in an organism or community that the file does not name
Subsystem of 1352.14893 (emmamglass/ProbioticsAndWomensHealth), a genome-scale metabolic model of an organism or community that the file does not name. It holds 12 reactions and 14 genes.
The model file names no subsystems; reactions are grouped by the subsystem or pathway that their identifiers have in BiGG, VMH, KEGG or MetaCyc, so a group may be only a fragment of its pathway.
Identifiers like efc:EFAU004_00894 are KEGG genes, often of other species, which seem to stand in for this genome's matching genes.

- 2-Phenylacetamide + H2O + H+ <-> PACT + NH3 in the cytosol. 2-phenylacetamide amidohydrolase (EC 3.5.1.4), encoded by efc:EFAU004_00894 or lagg:B0E33_10030 or vei:Veis_0353.
- ATP + CoA + PACT -> Phenylacetyl-CoA + PPi + AMP + 2 H+ in the cytosol. Phenylacetate-Coa Ligase (EC 6.2.1.30), encoded by dba:Dbac_1405 or dov:DSCO28_35770.
- NADPH + O2 + H+ + Phenylacetyl-CoA -> 2-(1,2-Epoxy-1,2-dihydrophenyl)acetyl-CoA + H2O + NADP in the cytosol. Phenylacetyl-Coa:Oxygen Oxidoreductase (1,2-Epoxidizing) (EC 1.14.13.149), encoded by pof:GS400_12190.
- Hippurate + H2O <-> Glycine + Benzoate in the cytosol. N-Benzoylglycine amidohydrolase (EC 3.5.1.32), encoded by pphr:APZ00_02125.
- (3S)-3-Hydroxyadipyl-CoA <-> 5-Carboxy-2-pentenoyl-CoA + H2O in the cytosol. 2,3-Dehydroadipyl-Coa Hydratase (EC 4.2.1.17), encoded by dex:HWD60_13890.
- Oxopent-4-enoate + H2O <-> 4-Hydroxy-2-oxovalerate in the cytosol. 2-oxopent-4-enoate hydratase (EC 4.2.1.80), encoded by ebw:BWG_0239.
- Pyruvate + Acetaldehyde <-> 4-Hydroxy-2-oxovalerate in the cytosol. 4-Hydroxy-2-Oxopentanoate Pyruvate-Lyase (Acetaldehyde-Forming) (EC 4.1.3.39), no gene assigned.
- L-Glutamate + Phenylpyruvate <-> 2-Oxoglutarate + L-Phenylalanine in the cytosol. Phenylalanine Transaminase (EC 2.6.1.1, 2.6.1.5, 2.6.1.57), encoded by mdv:C5Q96_00430 or thq:T2812B_07765.
- NAD + CoA + Acetaldehyde <-> NADH + Acetyl-CoA + H+ in the cytosol. Acetaldehyde Dehydrogenase (Acetylating) (EC 1.2.1.10), encoded by efc:EFAU004_00239.
- (E)-Cinnamate + NADH + O2 + H+ -> cis-3-(3-Carboxyethenyl)-3,5-cyclohexadiene-1,2-diol + NAD in the cytosol. trans-Cinnamate,NADH:oxygen oxidoreductase (2,3-hydroxylating) (EC 1.14.12.19), encoded by eol:Emtol_3253.
- Phenylpropanoate + NADH + O2 + H+ -> cis-3-(3-carboxyethyl)-3,5-cyclohexadiene-1,2-diol + NAD in the cytosol. 3-phenylpropanoate,NADH:oxygen oxidoreductase (2,3-hydroxylating) (EC 1.14.12.19), encoded by eol:Emtol_3253.
- Caffeoyl-CoA + S-Adenosyl-L-methionine <-> Feruloyl-CoA + S-Adenosyl-homocysteine + H+ in the cytosol. Caffeoyl-CoA O-methyltransferase (EC 2.1.1.104), encoded by bce:BC4378.

Genes: efc:EFAU004_00894, lagg:B0E33_10030, vei:Veis_0353, dba:Dbac_1405, dov:DSCO28_35770, pphr:APZ00_02125, dex:HWD60_13890, ebw:BWG_0239, pof:GS400_12190, mdv:C5Q96_00430, thq:T2812B_07765, efc:EFAU004_00239, eol:Emtol_3253, bce:BC4378